One subsystem of AGORA2 Bacillus cereus BAG3X2 2, a genome-scale metabolic model of Bacillus cereus BAG3X2 2, version 2.01: 3 reactions and 22 genes.

1. Superoxide Dismutase, EC 1.15.1.1
   2 H+ + 2 superoxide → Hydrogen peroxide + O2  (cytosol)
   Genes: (IE5_RS26685 or IE5_RS21010) or IE5_RS07130 or IE5_RS24120
   KEGG R00275; MetaNetX MNXR104498

2. hydrogen peroxide reductase (thioredoxin), EC 1.11.1.7
   Hydrogen peroxide + Reduced thioredoxin → 2 H2O + Oxidized thioredoxin  (cytosol)
   Genes: IE5_RS01740 or IE5_RS27595 or WP_001053285.1 or WP_000634884.1 or WP_000738450.1 or WP_000448607.1 or IE5_RS10180 or IE5_RS22190 or WP_000841306.1 or IE5_RS24560 or IE5_RS10720 or IE5_RS03475 or IE5_RS06710
   MetaNetX MNXR84323

3. Hydrogen-Peroxide:Hydrogen-Peroxide Oxidoreductase Ec:1.11.1.6
   2 Hydrogen peroxide → 2 H2O + O2  (cytosol)
   Genes: (IE5_RS03890 or WP_001069180.1 or IE5_RS14580 or WP_001005108.1 or IE5_RS05515) or (WP_001069180.1 or IE5_RS14580 or WP_001005108.1 or IE5_RS05515 or IE5_RS03890)
   MetaNetX MNXR1045

Genes: IE5_RS26685, IE5_RS21010, IE5_RS07130, IE5_RS24120, IE5_RS01740, IE5_RS27595, WP_001053285.1, WP_000634884.1, WP_000738450.1, WP_000448607.1, IE5_RS10180, IE5_RS22190, WP_000841306.1, IE5_RS24560, IE5_RS10720, IE5_RS03475, IE5_RS06710, IE5_RS03890, WP_001069180.1, IE5_RS14580, WP_001005108.1, IE5_RS05515

Subsystem: ROS detoxification